Valine, leucine and isoleucine biosynthesis in Actinomyces sp. ICM47
Subsystem of 936548.0 (lanl/friendlyNets), a genome-scale metabolic model of Actinomyces sp. ICM47. It holds 11 reactions and 8 genes.
The model file names no subsystems; reactions are grouped by the subsystem or pathway that their identifiers have in BiGG, VMH, KEGG or MetaCyc, so a group may be only a fragment of its pathway.

reaction | equation | compartment | EC | gene rule | PMID
rxn00902_c0: acetyl-CoA:3-methyl-2-oxobutanoate C-acetyltransferase (thioester-hydrolysing, carboxymethyl-forming) | H2O + Acetyl-CoA + 3-Methyl-2-oxobutanoate -> 2-Isopropylmalate + CoA + H+ | cytosol | 2.3.3.13, 4.1.3.12 | EJG15892.1 | -
rxn02789_c0: 2-Isopropylmalate hydro-lyase | 2-Isopropylmalate <-> H2O + 2-Isopropylmaleate | cytosol | 4.2.1.33 | EJG15889.1 or (EJG15876.1 and EJG15889.1) or EJG15876.1 | -
rxn02811_c0: 3-Isopropylmalate hydro-lyase | 3-Isopropylmalate <-> 2-Isopropylmaleate + H2O | cytosol | 4.2.1.33 | EJG15889.1 or (EJG15876.1 and EJG15889.1) or EJG15876.1 | -
rxn03435_c0: (R)-2,3-Dihydroxy-3-methylpentanoate:NADP+ oxidoreductase (isomerizing) | 2,3-Dihydroxy-3-methylvalerate + NADP <-> (R)-3-Hydroxy-3-methyl-2-oxopentanoate + NADPH + H+ | cytosol | 1.1.1.86 | EJG14228.1 | -
rxn03062_c0: 3-Isopropylmalate:NAD+ oxidoreductase | NAD + 3-Isopropylmalate <-> 2-isopropyl-3-oxosuccinate + NADH + H+ | cytosol | 1.1.1.85 | EJG14229.1 | -
rxn01208_c0: 2-Oxo-4-methyl-3-carboxypentanoate decarboxylation | H+ + 2-isopropyl-3-oxosuccinate -> CO2 + 4MOP | cytosol | - | - | -
rxn03437_c0: (R)-2,3-Dihydroxy-3-methylpentanoate hydro-lyase | 2,3-Dihydroxy-3-methylvalerate -> H2O + 3MOP | cytosol | 4.2.1.9 | EJG16007.1 | -
rxn00735_c0: (2R,3S)-3-methylmalate:NAD+ oxidoreductase | NADH + CO2 + 2-Oxobutyrate <-> D-erythro-3-Methylmalate + NAD | cytosol | 1.1.1.85 | EJG14229.1 | -
rxn03068_c0: (R)-2,3-Dihydroxy-3-methylbutanoate:NADP+ oxidoreductase (isomerizing) | NADP + 2,3-Dihydroxy-isovalerate <-> 2-Oxo-3-hydroxyisovalerate + NADPH + H+ | cytosol | 1.1.1.86 | EJG14228.1 | -
rxn08043_c0: pyruvate:2-oxobutanoate acetaldehydetransferase (decarboxylating) | Pyruvate + H+ + 2-Oxobutyrate -> 2-Aceto-2-hydroxybutanoate + CO2 | cytosol | 2.2.1.6 | EJG14233.1 or EJG14234.1 | -
rxn03436_c0: (S)-2-Aceto-2-hydroxybutanoate:NADP+ oxidoreductase (isomerizing) | 2-Aceto-2-hydroxybutanoate -> (R)-3-Hydroxy-3-methyl-2-oxopentanoate | cytosol | 1.1.1.86, 5.4.99.3 | - | -

Genes: EJG15892.1, EJG14228.1, EJG15889.1, EJG15876.1, EJG14229.1, EJG16007.1, EJG14233.1, EJG14234.1